One subsystem of AGORA2 Lactobacillus johnsonii FI9785, a genome-scale metabolic model of Lactobacillus johnsonii FI9785, version 2.01: 5 reactions and 6 genes.
Reactions are grouped by the subsystem they have in other AGORA2 strains.

- Cytidine + H2O + H+ → Ammonium + Uridine in the cytoplasm. Cytidine Deaminase (EC 3.5.4.5), encoded by FI9785_RS03110 or FI9785_RS04325.
- phosphate + Uridine ⇌ alpha-D-Ribose 1-phosphate + uracil in the cytoplasm. Pyrimidine-Nucleoside Phosphorylase (Uracil) (EC 2.4.2.2, 2.4.2.3), encoded by FI9785_RS04310 or FI9785_RS04305.
- dCMP + H2O + H+ → dUMP + Ammonium in the cytoplasm. dCMP deaminase irreversible, encoded by FI9785_RS01015.
- Deoxycytidine + H2O + H+ → Deoxyuridine + Ammonium in the cytoplasm. Deoxycytidine Deaminase (EC 3.5.4.5), encoded by FI9785_RS03110 or FI9785_RS04325.
- dUTP + H2O → dUMP + H+ + Diphosphate in the cytoplasm. DUTP Diphosphatase (EC 3.6.1.-, 3.6.1.23, 3.6.1.9), encoded by FI9785_RS01700.

Genes: FI9785_RS03110, FI9785_RS04325, FI9785_RS01015, FI9785_RS01700, FI9785_RS04310, FI9785_RS04305

Subsystem: Pyrimidine catabolism